One subsystem of Path2Models BMID000000140396, a genome-scale metabolic model of Desulfovibrio desulfuricans ND132: 6 reactions and 24 genes.
The model assigns no subsystems; reactions are grouped by the KEGG pathway of their KEGG reaction, so a group may be only a fragment of its pathway. Arrows are two-way because the pipeline did not curate directions.

- H(+) + ADP + phosphate + UDP-N-acetylmuramoyl-L-alanyl-D-glutamate(4-) <=> UDP-N-acetylmuramoyl-L-alaninate(3-) + ATP + D-glutamate in the intracellular. UDP-N-acetylmuramoyl-L-alanine:D-glutamate ligase(ADP-forming) (EC 6.3.2.9), encoded by DND132_1643 or MetaCyc_GH21_1684_MONOMER.
- L-glutamate <=> D-glutamate in the intracellular. glutamate racemase (EC 5.1.1.3), encoded by DND132_2193 or MetaCyc_GH21_2233_MONOMER.
- H(+) + UDP-N-acetylmuramoyl-L-alaninate(3-) + ADP + phosphate <=> ATP + L-alanine zwitterion + UDP-N-acetyl-alpha-D-muramate in the intracellular. UDP-N-acetylmuramate:L-alanine ligase (ADP-forming) (EC 6.3.2.8), encoded by DND132_1646 or MetaCyc_GH21_1687_MONOMER.
- H2O + L-glutamine zwitterion <=> NH4(+) + L-glutamate in the intracellular. L-Glutamine amidohydrolase (EC 1.4.1.13, 1.4.7.1, 3.5.1.2, 3.5.1.38, 4.3.3.6, 6.3.5.4, 6.3.5.5), encoded by DND132_0095 or DND132_2315 or DND132_2909 or MetaCyc_GH21_427_MONOMER or MetaCyc_GH21_503_MONOMER or MetaCyc_GH21_792_MONOMER or MetaCyc_GH21_793_MONOMER or MetaCyc_GH21_965_MONOMER or MetaCyc_GH21_2020_MONOMER or MetaCyc_GH21_2303_MONOMER or MetaCyc_GH21_2634_MONOMER or MetaCyc_GH21_3436_MONOMER.
- H2O + NAD(+) + L-glutamate <=> H(+) + NADH(2-) + NH4(+) + 2-oxoglutarate in the intracellular. L-glutamate:NAD+ oxidoreductase (deaminating) (EC 1.4.1.2, 1.4.1.3, 1.4.1.4), encoded by DND132_0891 or DND132_0767 or DND132_1411 or DND132_1729 or DND132_2588 or DND132_2616.
- H2O + NADP(+) + L-glutamate <=> H(+) + NH4(+) + 2-oxoglutarate + NADPH in the intracellular. L-Glutamate:NADP+ oxidoreductase (deaminating) (EC 1.4.1.13, 1.4.1.2, 1.4.1.3, 1.4.1.4), encoded by DND132_0767 or DND132_0891 or DND132_1411 or DND132_1729 or DND132_2588 or DND132_2616 or MetaCyc_GH21_503_MONOMER or MetaCyc_GH21_793_MONOMER or MetaCyc_GH21_2634_MONOMER.

Subsystem: D-Glutamine and D-glutamate metabolism